AGORA2 Escherichia coli STEC C165 02: Glutathione metabolism
Organism: Escherichia coli STEC C165 02
8 reactions and 13 genes.

1. (5-Glutamyl)-peptide:amino-acid 5-glutamyltransferase, EC 2.3.2.2
   L-3-Cyanoalanine + L-glutamate + proton <-> gamma-Glutamyl-beta-cyanoalanine + Water  (cytosol)
   Genes: BD21_RS21610
   MetaNetX MNXR74185

2. (5-Glutamyl)-peptide:amino-acid 5-glutamyltransferase, EC 2.3.2.2
   L-3-Cyanoalanine + L-glutamate + 2 proton -> gamma-Glutamyl-3-aminopropiononitrile + Carbon dioxide + Water  (cytosol)
   Genes: BD21_RS21610
   MetaNetX MNXR79647

3. Alanyl Aminopeptidase (Cys-Gly), EC 3.4.11.1, 3.4.11.2, 3.4.11.23, 3.4.13.-, 3.4.13.18
   L-cysteinylglycine + Water -> L-cysteine + Glycine  (cytosol)
   Genes: BD21_RS03565 or BD21_RS01990 or BD21_RS15810 or BD21_RS08085 or BD21_RS06925 or BD21_RS16480 or (BD21_RS02225 or BD21_RS06925)
   Rhea 28786; KEGG R00899; MetaNetX MNXR95828

4. Gamma-Glutamylcysteine Synthetase, EC 6.3.2.2
   ATP + L-cysteine + L-glutamate -> ADP + gamma-L-Glutamyl-L-cysteine + proton + hydrogenphosphate  (cytosol)
   Genes: BD21_RS17355 or BD21_RS17335
   Rhea 13288; KEGG R00894; MetaNetX MNXR100074

5. Glutathione Synthetase, EC 6.3.2.3
   ATP + gamma-L-Glutamyl-L-cysteine + Glycine -> ADP + Reduced glutathione + proton + hydrogenphosphate  (cytosol)
   Genes: BD21_RS18795
   Rhea 13560; KEGG R00497; MetaNetX MNXR100450

6. Glutathione Peroxidase, EC 1.11.1.9
   2 Reduced glutathione + Hydrogen peroxide -> Oxidized glutathione + 2 Water  (cytosol)
   Genes: BD21_RS11690
   MetaNetX MNXR2828

7. glutathione disulfide reductase, EC 1.8.1.7
   2 Reduced glutathione + Nicotinamide adenine dinucleotide phosphate <-> Oxidized glutathione + proton + Nicotinamide adenine dinucleotide phosphate - reduced  (cytosol)
   Genes: BD21_RS22020
   MetaNetX MNXR2826

8. Gamma-glutamyltransferase, EC 2.3.2.2
   L-cysteinylglycine + L-glutamate -> Reduced glutathione + Water  (cytosol)
   Genes: BD21_RS21610
   MetaNetX MNXR31648

Genes: BD21_RS21610, BD21_RS03565, BD21_RS01990, BD21_RS15810, BD21_RS08085, BD21_RS06925, BD21_RS16480, BD21_RS02225, BD21_RS17355, BD21_RS17335, BD21_RS11690, BD21_RS22020, BD21_RS18795